A KEGG organism pathway
Organism: Halomonas sp. M1 (Prokaryotes > Bacteria > other Gammaproteobacteria > Halomonas)
Derived from the reference map by orthology, which does not show that the pathway is active here.
Only part of this genome's gene assignments is listed here. (part 5 of 5)

[Further reactions]
L-Serine <=> 5,10-Methylenetetrahydromethanopterin. L-Serine + 5,6,7,8-Tetrahydromethanopterin <=> 5,10-Methylenetetrahydromethanopterin + Glycine + H2O (R09099, EC 2.1.2.1). Catalysed by glycine hydroxymethyltransferase: glyA.
Chitobiose <=> N-Acetyl-D-glucosamine. Chitobiose + H2O <=> 2 N-Acetyl-D-glucosamine (R00022, EC 3.2.1.52). Catalysed by beta-N-acetylhexosaminidase: nagZ (P8S55_01240).
Uroporphyrinogen I <=> Coproporphyrinogen I. Uroporphyrinogen I <=> Coproporphyrinogen I + 4 CO2 (R04972, EC 4.1.1.37). Catalysed by uroporphyrinogen decarboxylase: hemE.
Heme <=> Heme O. Heme + H2O + trans,trans-Farnesyl diphosphate <=> Heme O + Diphosphate (R07411, EC 2.5.1.141). Catalysed by heme o synthase: cyoE (P8S55_06785).
Heme O <=> Heme A. Heme O + H2O + 2 Acceptor <=> Heme A + 2 Reduced acceptor (R07412, EC 1.17.99.9). Catalysed by heme a synthase: P8S55_01495.
Hydroxyproline <=> L-1-Pyrroline-3-hydroxy-5-carboxylate. Hydroxyproline + NAD+ <=> L-1-Pyrroline-3-hydroxy-5-carboxylate + NADH + H+ (R03291, EC 1.5.1.2). Catalysed by pyrroline-5-carboxylate reductase: proC.
Hydroxyproline <=> L-1-Pyrroline-3-hydroxy-5-carboxylate. Hydroxyproline + NADP+ <=> L-1-Pyrroline-3-hydroxy-5-carboxylate + NADPH + H+ (R03293, EC 1.5.1.2). Catalysed by pyrroline-5-carboxylate reductase: proC.
alpha-D-Ribose 1-phosphate <=> D-Ribose 5-phosphate (R01057, EC 5.4.2.2, 5.4.2.7). Catalysed by phosphoglucomutase: pgm; phosphopentomutase: P8S55_06810; phosphomannomutase / phosphoglucomutase: P8S55_13865.
UMP <=> UTP. UTP + H2O <=> UMP + Diphosphate (R00662, EC 3.6.1.9). Catalysed by nucleoside triphosphate diphosphatase: mazG.
UMP <=> Uridine. UMP + H2O <=> Uridine + Orthophosphate (R00963, EC 3.1.3.5). Catalysed by 5'/3'-nucleotidase: surE.
UMP <=> Uracil. UMP + Diphosphate <=> Uracil + 5-Phospho-alpha-D-ribose 1-diphosphate (R00966, EC 2.4.2.9). Catalysed by uracil phosphoribosyltransferase: upp (P8S55_01180).
UMP <=> Uracil. UMP + H2O <=> Uracil + D-Ribose 5-phosphate (R12955, EC 3.2.2.10). Catalysed by pyrimidine/purine-5'-nucleotide nucleosidase: ppnN.
Thiamin diphosphate <=> Thiamin monophosphate. Thiamin diphosphate + H2O <=> Thiamin monophosphate + Orthophosphate (R00615, EC 3.6.1.-). Catalysed by ribosome biogenesis GTPase / thiamine phosphate phosphatase: rsgA.
Thiamin diphosphate <=> Thiamin triphosphate. Thiamin diphosphate + ADP <=> Thiamin triphosphate + AMP (R11319, EC 2.7.4.3). Catalysed by adenylate kinase: adk.
Menaquinone <=> Menaquinol. Menaquinone + H+ + NADH <=> Menaquinol + NAD+ (R02964, EC 1.6.5.2). Catalysed by NAD(P)H dehydrogenase (quinone): wrbA (P8S55_02010), wrbA (P8S55_16220).
2-Polyprenyl-6-methoxyphenol <=> 2-Polyprenyl-6-methoxy-1,4-benzoquinone. 2-Polyprenyl-6-methoxyphenol + Oxygen <=> 2-Polyprenyl-6-methoxy-1,4-benzoquinone + H2O (R08773, EC 1.14.13.-). Catalysed by 2-octaprenyl-6-methoxyphenol hydroxylase: ubiH.
2-Polyprenyl-6-methoxy-1,4-benzoquinone <=> 2-Polyprenyl-3-methyl-6-methoxy-1,4-benzoquinone. 2-Polyprenyl-6-methoxy-1,4-benzoquinone + S-Adenosyl-L-methionine <=> 2-Polyprenyl-3-methyl-6-methoxy-1,4-benzoquinone + S-Adenosyl-L-homocysteine (R08774). Catalysed by demethylmenaquinone methyltransferase / 2-methoxy-6-polyprenyl-1,4-benzoquinol methylase: ubiE.
Links Ubiquinol and Ubiquinone. 2 Ubiquinol + Oxygen + 4 H+ <=> 2 Ubiquinone + 2 H2O + 4 H+ (R11325, EC 7.1.1.7). Catalysed by cytochrome bd ubiquinol oxidase subunit I: P8S55_01365; cytochrome bd ubiquinol oxidase subunit II: cydB (P8S55_01370), cydB (P8S55_09735).
meso-2,6-Diaminoheptanedioate <=> UDP-N-acetylmuramoyl-L-alanyl-gamma-D-glutamyl-meso-2,6-diaminopimelate. ATP + UDP-N-acetylmuramoyl-L-alanyl-D-glutamate + meso-2,6-Diaminoheptanedioate <=> ADP + Orthophosphate + UDP-N-acetylmuramoyl-L-alanyl-gamma-D-glutamyl-meso-2,6-diaminopimelate (R02788, EC 6.3.2.13). Catalysed by UDP-N-acetylmuramoyl-L-alanyl-D-glutamate--2,6-diaminopimelate ligase: P8S55_03970.
UDP-N-acetylmuramoyl-L-alanyl-gamma-D-glutamyl-meso-2,6-diaminopimelate <=> UDP-N-acetylmuramoyl-L-alanyl-D-glutamyl-6-carboxy-L-lysyl-D-alanyl-D-alanine. ATP + UDP-N-acetylmuramoyl-L-alanyl-gamma-D-glutamyl-meso-2,6-diaminopimelate + D-Alanyl-D-alanine <=> ADP + Orthophosphate + UDP-N-acetylmuramoyl-L-alanyl-D-glutamyl-6-carboxy-L-lysyl-D-alanyl-D-alanine (R04617, EC 6.3.2.10). Catalysed by UDP-N-acetylmuramoyl-tripeptide--D-alanyl-D-alanine ligase: murF (P8S55_03965).
UDP-N-acetylmuramoyl-L-alanyl-D-glutamyl-6-carboxy-L-lysyl-D-alanyl-D-alanine <=> Undecaprenyl-diphospho-N-acetylmuramoyl-L-alanyl-D-glutamyl-meso-2,6-diaminopimeloyl-D-alanyl-D-alanine. UDP-N-acetylmuramoyl-L-alanyl-D-glutamyl-6-carboxy-L-lysyl-D-alanyl-D-alanine + di-trans,poly-cis-Undecaprenyl phosphate <=> UMP + Undecaprenyl-diphospho-N-acetylmuramoyl-L-alanyl-D-glutamyl-meso-2,6-diaminopimeloyl-D-alanyl-D-alanine (R05630, EC 2.7.8.13). Catalysed by phospho-N-acetylmuramoyl-pentapeptide-transferase: mraY (P8S55_03960).
Undecaprenyl-diphospho-N-acetylmuramoyl-L-alanyl-D-glutamyl-meso-2,6-diaminopimeloyl-D-alanyl-D-alanine <=> Undecaprenyl-diphospho-N-acetylmuramoyl-(N-acetylglucosamine)-L-alanyl-D-glutamyl-meso-2,6-diaminopimeloyl-D-alanyl-D-alanine. Undecaprenyl-diphospho-N-acetylmuramoyl-L-alanyl-D-glutamyl-meso-2,6-diaminopimeloyl-D-alanyl-D-alanine + UDP-N-acetyl-alpha-D-glucosamine <=> Undecaprenyl-diphospho-N-acetylmuramoyl-(N-acetylglucosamine)-L-alanyl-D-glutamyl-meso-2,6-diaminopimeloyl-D-alanyl-D-alanine + UDP (R05032, EC 2.4.1.227). Catalysed by UDP-N-acetylglucosamine--N-acetylmuramyl-(pentapeptide) pyrophosphoryl-undecaprenol N-acetylglucosamine transferase: murG (P8S55_03945).
UDP-glucose <=> D-Glucose 1-phosphate. UDP-glucose + H2O <=> UMP + D-Glucose 1-phosphate (R00287, EC 3.6.1.9). Catalysed by nucleoside triphosphate diphosphatase: mazG.
Sucrose <=> D-Glucose + D-Fructose. Sucrose + H2O <=> D-Fructose + D-Glucose (R00801, EC 3.2.1.20). Catalysed by alpha-glucosidase: P8S55_00385.
Toluate <=> cis-1,2-Dihydroxy-4-methylcyclohexa-3,5-diene-1-carboxylate. Toluate + Oxygen + NADPH + H+ <=> cis-1,2-Dihydroxy-4-methylcyclohexa-3,5-diene-1-carboxylate + NADP+ (R05291, EC 1.14.12.-). Catalysed by benzoate/toluate 1,2-dioxygenase subunit beta: benB; benzoate/toluate 1,2-dioxygenase reductase component: benC.
cis-1,2-Dihydroxy-4-methylcyclohexa-3,5-diene-1-carboxylate <=> 4-Methylcatechol. cis-1,2-Dihydroxy-4-methylcyclohexa-3,5-diene-1-carboxylate + NADP+ <=> 4-Methylcatechol + CO2 + NADPH + H+ (R05293, EC 1.3.1.67). Catalysed by dihydroxycyclohexadiene carboxylate dehydrogenase: benD.
Phenylacetyl-CoA <=> Phenylacetic acid. Phenylacetyl-CoA + H2O <=> Phenylacetic acid + CoA (R09840, EC 3.1.2.-). Catalysed by acyl-CoA thioesterase: paaI (P8S55_09540).
3-Hydroxyanthranilate <=> Cinnavalininate. 2 3-Hydroxyanthranilate + 4 Oxygen <=> Cinnavalininate + 2 Superoxide + 2 Hydrogen peroxide + 2 H+ (R02670, EC 1.11.1.21, 1.11.1.6). Catalysed by catalase: P8S55_06095; catalase-peroxidase: katG.
Nicotinate D-ribonucleotide <=> Deamino-NAD+. Deamino-NAD+ + H2O <=> AMP + Nicotinate D-ribonucleotide (R03004, EC 3.6.1.22, 3.6.1.9). Catalysed by NAD+ diphosphatase: nudC (P8S55_01825); nucleoside triphosphate diphosphatase: mazG.
Nicotinate D-ribonucleotide <=> Nicotinate D-ribonucleoside. Nicotinate D-ribonucleotide + H2O <=> Nicotinate D-ribonucleoside + Orthophosphate (R03346, EC 3.1.3.5). Catalysed by 5'/3'-nucleotidase: surE.
Nicotinate D-ribonucleoside <=> Nicotinate. Nicotinate D-ribonucleoside + Orthophosphate <=> Nicotinate + alpha-D-Ribose 1-phosphate + H+ (R02295, EC 2.4.2.1). Catalysed by purine-nucleoside phosphorylase: deoD.
NAD+ <=> NADP+. NADPH + NAD+ <=> NADP+ + NADH (R00112, EC 1.6.1.1). Catalysed by NAD(P) transhydrogenase: sthA (P8S55_00895).
dGDP <=> dGTP. dGTP + Pyruvate <=> dGDP + Phosphoenolpyruvate (R01858, EC 2.7.1.40). Catalysed by pyruvate kinase: pyk.
dGDP <=> dGMP. ATP + dGMP <=> ADP + dGDP (R02090, EC 2.7.4.8). Catalysed by guanylate kinase: gmk.
dCDP <=> dCMP. ATP + dCMP <=> ADP + dCDP (R01665, EC 2.7.4.25). Catalysed by CMP/dCMP kinase: cmk.
L-Alanine <=> Pyruvate. L-Alanine + NAD+ + H2O <=> Pyruvate + Ammonia + NADH + H+ (R00396, EC 1.4.1.1). Catalysed by alanine dehydrogenase: ald (P8S55_13910).
L-Alanine <=> D-Alanine (R00401, EC 5.1.1.1). Catalysed by alanine racemase: alr (P8S55_15465).
(1R,6S)-1,6-Dihydroxycyclohexa-2,4-diene-1-carboxylate <=> Benzoate. Benzoate + NADPH + H+ + Oxygen <=> (1R,6S)-1,6-Dihydroxycyclohexa-2,4-diene-1-carboxylate + NADP+ (R05622, EC 1.14.12.10). Catalysed by benzoate/toluate 1,2-dioxygenase subunit beta: benB; benzoate/toluate 1,2-dioxygenase reductase component: benC.
Formate <=> CO2. Formate + NAD+ <=> H+ + CO2 + NADH (R00519, EC 1.17.1.9). Catalysed by formate dehydrogenase major subunit: fdhF (P8S55_05115); formate dehydrogenase iron-sulfur subunit: fdh3B (P8S55_08885); formate dehydrogenase subunit gamma: P8S55_08880.
4-Guanidinobutanoate <=> 4-Aminobutanoate. 4-Guanidinobutanoate + H2O <=> 4-Aminobutanoate + Urea (R01990, EC 3.5.3.7). Catalysed by guanidinobutyrase: speB (P8S55_08735).
Indole <=> L-Tryptophan. L-Serine + Indole <=> L-Tryptophan + H2O (R00674, EC 4.2.1.20). Catalysed by tryptophan synthase alpha chain: trpA; tryptophan synthase beta chain: trpB.
Thymine <=> Thymidine. Thymidine + Orthophosphate <=> Thymine + 2-Deoxy-D-ribose 1-phosphate (R01570, EC 2.4.2.4). Catalysed by thymidine phosphorylase: deoA (P8S55_06805).
dTTP <=> dTMP. dTTP + H2O <=> dTMP + Diphosphate (R11323, EC 3.6.1.9). Catalysed by nucleoside triphosphate diphosphatase: mazG.
dTMP <=> Thymine. dTMP + H2O <=> Thymine + 2-Deoxy-D-ribose 1-phosphate (R12956, EC 3.2.2.10). Catalysed by pyrimidine/purine-5'-nucleotide nucleosidase: ppnN.
Thymidine <=> dTMP. dTMP + H2O <=> Thymidine + Orthophosphate (R01569, EC 3.1.3.5). Catalysed by 5'/3'-nucleotidase: surE.
7,8-Diaminononanoate <=> 8-Amino-7-(carboxyamino)nonanoate. 7,8-Diaminononanoate + CO2 <=> 8-Amino-7-(carboxyamino)nonanoate (R12933, EC 6.3.3.3). Catalysed by dethiobiotin synthetase: bioD.
3-Hydroxypimeloyl-CoA <=> 3-Oxopimeloyl-CoA. 3-Hydroxypimeloyl-CoA + NAD+ <=> 3-Oxopimeloyl-CoA + NADH + H+ (R05305, EC 1.1.1.35). Catalysed by 3-hydroxyacyl-CoA dehydrogenase / enoyl-CoA hydratase / 3-hydroxybutyryl-CoA epimerase / enoyl-CoA isomerase: fadB.
3-Oxopimeloyl-CoA <=> Glutaryl-CoA. 3-Oxopimeloyl-CoA + CoA <=> Glutaryl-CoA + Acetyl-CoA (R05586, EC 2.3.1.16). Catalysed by acetyl-CoA acyltransferase: fadA.
(S)-Ureidoglycine <=> (S)-Ureidoglycolate. (S)-Ureidoglycine + H2O <=> (S)-Ureidoglycolate + Ammonia (R05554, EC 3.5.3.26). Catalysed by (S)-ureidoglycine aminohydrolase: P8S55_09405.
Urea-1-carboxylate <=> CO2. Urea-1-carboxylate + H2O <=> 2 CO2 + 2 Ammonia (R00005, EC 3.5.1.54). Catalysed by allophanate hydrolase: atzF (P8S55_04415).
Urea <=> HCO3-. Urea + 2 H2O <=> HCO3- + 2 Ammonia (R13420, EC 3.5.1.5). Catalysed by urease subunit alpha: ureC (P8S55_10150).
Maltose <=> D-Glucose. Maltose + H2O <=> 2 D-Glucose (R00028, EC 3.2.1.20). Catalysed by alpha-glucosidase: P8S55_00385.
O-Acetyl-L-serine <=> S-Sulfo-L-cysteine. O-Acetyl-L-serine + Thiosulfate <=> S-Sulfo-L-cysteine + Acetate (R03132, EC 2.5.1.144). Catalysed by S-sulfo-L-cysteine synthase (O-acetyl-L-serine-dependent): cysM (P8S55_03565).
Ectoine <=> 5-Hydroxyectoine. Ectoine + 2-Oxoglutarate + Oxygen <=> 5-Hydroxyectoine + Succinate + CO2 (R08050, EC 1.14.11.55). Catalysed by ectoine hydroxylase: thpD (P8S55_08210).
S-Formylglutathione <=> Formate. S-Formylglutathione + H2O <=> Formate + Glutathione (R00527, EC 3.1.2.12). Catalysed by S-formylglutathione hydrolase: fghA (P8S55_15590).
Molybdoenzyme molybdenum cofactor <=> Guanylyl molybdenum cofactor. Molybdoenzyme molybdenum cofactor + GTP <=> Guanylyl molybdenum cofactor + Diphosphate (R11581, EC 2.7.7.77). Catalysed by molybdenum cofactor guanylyltransferase: mobA (P8S55_08925).
5-Oxoproline <=> L-Glutamate. ATP + 5-Oxoproline + 2 H2O <=> ADP + Orthophosphate + L-Glutamate (R00251, EC 3.5.2.9). Catalysed by 5-oxoprolinase (ATP-hydrolysing) subunit A: P8S55_09200; 5-oxoprolinase (ATP-hydrolysing) subunit B: pxpB (P8S55_09205).
Propanoate <=> Propanoyl-CoA. ATP + Propanoate + CoA <=> AMP + Diphosphate + Propanoyl-CoA (R00925, EC 6.2.1.1, 6.2.1.17). Catalysed by acetyl-CoA synthetase: acs; propionyl-CoA synthetase: P8S55_01845.
Putrescine <=> N-Acetylputrescine. Acetyl-CoA + Putrescine <=> CoA + N-Acetylputrescine (R01154, EC 2.3.1.57). Catalysed by diamine N-acetyltransferase: speG (P8S55_07150).
3,4-Dihydroxymandelaldehyde <=> 3,4-Dihydroxyphenylethyleneglycol. 3,4-Dihydroxyphenylethyleneglycol + NAD+ <=> 3,4-Dihydroxymandelaldehyde + NADH + H+ (R04880, EC 1.1.1.1). Catalysed by alcohol dehydrogenase, propanol-preferring: adhP.
Creatinine <=> N-Methylhydantoin. Creatinine + H2O <=> N-Methylhydantoin + Ammonia (R02922, EC 3.5.4.21). Catalysed by cytosine/creatinine deaminase: codA.
L-Glutamate 5-semialdehyde <=> L-Glutamate. L-Glutamate 5-semialdehyde + NAD+ + H2O <=> L-Glutamate + NADH + H+ (R00245, EC 1.2.1.88). Catalysed by RHH-type transcriptional regulator, proline utilization regulon repressor / proline dehydrogenase / delta 1-pyrroline-5-carboxylate dehydrogenase: putA.
3'-Phosphoadenylyl sulfate <=> Adenylyl sulfate. 3'-Phosphoadenylyl sulfate + H2O <=> Adenylyl sulfate + Orthophosphate (R00508, EC 3.1.3.7). Catalysed by 3'(2'), 5'-bisphosphate nucleotidase: cysQ (P8S55_04890).
sn-Glycerol 3-phosphate <=> Glycerol. ATP + Glycerol <=> ADP + sn-Glycerol 3-phosphate (R00847, EC 2.7.1.30). Catalysed by glycerol kinase: glpK (P8S55_03095).
sn-Glycerol 3-phosphate <=> 1-Acyl-sn-glycerol 3-phosphate. Acyl phosphate + sn-Glycerol 3-phosphate <=> 1-Acyl-sn-glycerol 3-phosphate + Orthophosphate (R12241, EC 2.3.1.275). Catalysed by acyl phosphate:glycerol-3-phosphate acyltransferase: plsY (P8S55_15540).
Ethanolamine <=> Acetaldehyde. Ethanolamine <=> Acetaldehyde + Ammonia (R00749, EC 4.3.1.7). Catalysed by ethanolamine ammonia-lyase small subunit: eutC (P8S55_14345).
CDP-diacylglycerol <=> Phosphatidylglycerophosphate. CDP-diacylglycerol + sn-Glycerol 3-phosphate <=> CMP + Phosphatidylglycerophosphate (R01801, EC 2.7.8.5). Catalysed by CDP-diacylglycerol---glycerol-3-phosphate 3-phosphatidyltransferase: pgsA (P8S55_16945).
Cardiolipin <=> Phosphatidylglycerol. 2 Phosphatidylglycerol <=> Cardiolipin + Glycerol (R07390, EC 2.7.8.-). Catalysed by cardiolipin synthase A/B: P8S55_07070.
D-Glucose 6-phosphate <=> D-Glucose. ATP + D-Glucose <=> ADP + D-Glucose 6-phosphate (R00299, EC 2.7.1.2). Catalysed by glucokinase: glk.
D-Glucose 6-phosphate <=> D-Fructose 6-phosphate (R00771, EC 5.3.1.9). Catalysed by glucose-6-phosphate isomerase: pgi.
Cys-Gly <=> Glycine + L-Cysteine. Cys-Gly + H2O <=> L-Cysteine + Glycine (R00899, EC 3.4.11.2, 3.4.13.-). Catalysed by aminopeptidase N: pepN (P8S55_04275); dipeptidase D: P8S55_08130.
R-S-Cysteinylglycine <=> S-Substituted L-cysteine. R-S-Cysteinylglycine + H2O <=> S-Substituted L-cysteine + Glycine (R04951, EC 3.4.11.2, 3.4.13.-). Catalysed by aminopeptidase N: pepN; dipeptidase D: P8S55_08130.
Glutathione disulfide <=> Glutathione. 2 Glutathione + NADP+ <=> Glutathione disulfide + NADPH + H+ (R00115, EC 1.8.1.7). Catalysed by glutathione reductase (NADPH): gorA (P8S55_02115).
Glutathione disulfide <=> Glutathione. Hydrogen peroxide + 2 Glutathione <=> Glutathione disulfide + 2 H2O (R00274, EC 1.11.1.9). Catalysed by glutathione peroxidase: P8S55_06455.
Tetrathionate <=> Thiosulfate. Tetrathionate + 2 e- <=> 2 Thiosulfate (R10150). Catalysed by tetrathionate reductase subunit A: P8S55_16135; tetrathionate reductase subunit C: nrfD (P8S55_16140).
ITP <=> IMP. ITP + H2O <=> IMP + Diphosphate (R00720, EC 3.6.1.66). Catalysed by XTP/dITP diphosphohydrolase: rdgB; nucleoside triphosphate diphosphatase: mazG.
ITP <=> IDP. ATP + IDP <=> ADP + ITP (R00722, EC 2.7.4.6). Catalysed by nucleoside-diphosphate kinase: ndk.
Ethanol <=> Acetaldehyde. Ethanol + NAD+ <=> Acetaldehyde + NADH + H+ (R00754, EC 1.1.1.1). Catalysed by alcohol dehydrogenase, propanol-preferring: adhP.
ADP-ribose <=> D-Ribose 5-phosphate. ADP-ribose + H2O <=> AMP + D-Ribose 5-phosphate (R01054, EC 3.6.1.-). Catalysed by ADP compounds hydrolase: nudE (P8S55_16755).
Acyl-[acyl-carrier protein] <=> trans-2,3-Dehydroacyl-[acyl-carrier protein]. Acyl-[acyl-carrier protein] + NADP+ <=> trans-2,3-Dehydroacyl-[acyl-carrier protein] + NADPH + H+ (R01404, EC 1.3.1.10). Catalysed by enoyl-[acyl-carrier protein] reductase I: fabI.
5-Methylcytosine <=> Thymine. 5-Methylcytosine + H2O <=> Thymine + Ammonia (R01411, EC 3.5.4.1). Catalysed by cytosine/creatinine deaminase: codA.
Cob(I)alamin <=> Cobamide coenzyme. ATP + Cob(I)alamin <=> Triphosphate + Cobamide coenzyme (R01492, EC 2.5.1.17). Catalysed by cob(I)alamin adenosyltransferase: cobO.
Deoxycytidine <=> dCMP. dCMP + H2O <=> Deoxycytidine + Orthophosphate (R01664, EC 3.1.3.5). Catalysed by 5'/3'-nucleotidase: surE.
(R)-S-Lactoylglutathione <=> (R)-Lactate. (R)-S-Lactoylglutathione + H2O <=> Glutathione + (R)-Lactate (R01736, EC 3.1.2.6). Catalysed by hydroxyacylglutathione hydrolase: gloB (P8S55_01805).
O-Acetyl-L-homoserine <=> L-Homoserine. Acetyl-CoA + L-Homoserine <=> CoA + O-Acetyl-L-homoserine (R01776, EC 2.3.1.31). Catalysed by homoserine O-acetyltransferase/O-succinyltransferase: P8S55_08610.
Nicotinamide-beta-riboside <=> Nicotinamide. Nicotinamide-beta-riboside + Orthophosphate <=> Nicotinamide + alpha-D-Ribose 1-phosphate (R02294, EC 2.4.2.1). Catalysed by purine-nucleoside phosphorylase: deoD.
Nicotinamide-beta-riboside <=> Nicotinamide D-ribonucleotide. Nicotinamide D-ribonucleotide + H2O <=> Nicotinamide-beta-riboside + Orthophosphate (R02323, EC 3.1.3.5). Catalysed by 5'/3'-nucleotidase: surE.
Nicotinamide D-ribonucleotide <=> NAD+. NAD+ + H2O <=> AMP + Nicotinamide D-ribonucleotide (R00103, EC 3.6.1.22, 3.6.1.9). Catalysed by NAD+ diphosphatase: nudC; nucleoside triphosphate diphosphatase: mazG.
Nicotinamide D-ribonucleotide <=> NAD+. ATP + Nicotinamide D-ribonucleotide <=> Diphosphate + NAD+ (R00137, EC 2.7.7.18). Catalysed by nicotinate-nucleotide adenylyltransferase: nadD.
Deoxycytidine <=> Deoxyuridine. Deoxycytidine + H2O <=> Deoxyuridine + Ammonia (R02485, EC 3.5.4.5). Catalysed by cytidine deaminase: cdd.
Deoxyuridine <=> dUMP. dUMP + H2O <=> Deoxyuridine + Orthophosphate (R02102, EC 3.1.3.5). Catalysed by 5'/3'-nucleotidase: surE.
Deoxyuridine <=> Uracil. Deoxyuridine + Orthophosphate <=> Uracil + 2-Deoxy-D-ribose 1-phosphate (R02484, EC 2.4.2.4, 2.4.2.1). Catalysed by thymidine phosphorylase: deoA; purine-nucleoside phosphorylase: deoD.
(R)-S-Lactoylglutathione <=> Methylglyoxal. (R)-S-Lactoylglutathione <=> Glutathione + Methylglyoxal (R02530, EC 4.4.1.5). Catalysed by lactoylglutathione lyase: gloA (P8S55_12450), gloA (P8S55_14105).
beta-D-Fructose 6-phosphate <=> alpha-D-Glucose 6-phosphate. alpha-D-Glucose 6-phosphate <=> beta-D-Fructose 6-phosphate (R02740, EC 5.3.1.9). Catalysed by glucose-6-phosphate isomerase: pgi.
2-Deoxy-D-ribose 1-phosphate <=> 2-Deoxy-D-ribose 5-phosphate (R02749, EC 5.4.2.7). Catalysed by phosphopentomutase: P8S55_06810.
2-Deoxy-D-ribose 5-phosphate <=> D-Glyceraldehyde 3-phosphate. 2-Deoxy-D-ribose 5-phosphate <=> D-Glyceraldehyde 3-phosphate + Acetaldehyde (R01066, EC 4.1.2.4). Catalysed by deoxyribose-phosphate aldolase: deoC (P8S55_06800).
(3R)-3-Hydroxyacyl-[acyl-carrier protein] <=> trans-2,3-Dehydroacyl-[acyl-carrier protein]. (3R)-3-Hydroxyacyl-[acyl-carrier protein] <=> trans-2,3-Dehydroacyl-[acyl-carrier protein] + H2O (R10208, EC 4.2.1.59). Catalysed by 3-hydroxyacyl-[acyl-carrier protein] dehydratase / trans-2-decenoyl-[acyl-carrier protein] isomerase: fabA; 3-hydroxyacyl-[acyl-carrier-protein] dehydratase: fabZ.
UDP-N-acetylmuramoyl-L-alanine <=> UDP-N-acetylmuramoyl-L-alanyl-D-glutamate. ATP + UDP-N-acetylmuramoyl-L-alanine + D-Glutamate <=> ADP + Orthophosphate + UDP-N-acetylmuramoyl-L-alanyl-D-glutamate (R02783, EC 6.3.2.9). Catalysed by UDP-N-acetylmuramoylalanine--D-glutamate ligase: murD (P8S55_03955).
UDP-N-acetylmuramoyl-L-alanyl-gamma-D-glutamyl-L-lysine <=> UDPMurNAc(oyl-L-Ala-D-gamma-Glu-L-Lys-D-Ala-D-Ala). ATP + UDP-N-acetylmuramoyl-L-alanyl-gamma-D-glutamyl-L-lysine + D-Alanyl-D-alanine <=> ADP + Orthophosphate + UDPMurNAc(oyl-L-Ala-D-gamma-Glu-L-Lys-D-Ala-D-Ala) (R04573, EC 6.3.2.10). Catalysed by UDP-N-acetylmuramoyl-tripeptide--D-alanyl-D-alanine ligase: murF.
UDPMurNAc(oyl-L-Ala-D-gamma-Glu-L-Lys-D-Ala-D-Ala) <=> MurAc(oyl-L-Ala-D-gamma-Glu-L-Lys-D-Ala-D-Ala)-diphospho-undecaprenol. UDPMurNAc(oyl-L-Ala-D-gamma-Glu-L-Lys-D-Ala-D-Ala) + di-trans,poly-cis-Undecaprenyl phosphate <=> UMP + MurAc(oyl-L-Ala-D-gamma-Glu-L-Lys-D-Ala-D-Ala)-diphospho-undecaprenol (R05629, EC 2.7.8.13). Catalysed by phospho-N-acetylmuramoyl-pentapeptide-transferase: mraY.
MurAc(oyl-L-Ala-D-gamma-Glu-L-Lys-D-Ala-D-Ala)-diphospho-undecaprenol <=> Undecaprenyl-diphospho-N-acetylmuramoyl-(N-acetylglucosamine)-L-alanyl-gamma-D-glutamyl-L-lysyl-D-alanyl-D-alanine. MurAc(oyl-L-Ala-D-gamma-Glu-L-Lys-D-Ala-D-Ala)-diphospho-undecaprenol + UDP-N-acetyl-alpha-D-glucosamine <=> Undecaprenyl-diphospho-N-acetylmuramoyl-(N-acetylglucosamine)-L-alanyl-gamma-D-glutamyl-L-lysyl-D-alanyl-D-alanine + UDP (R05662, EC 2.4.1.227). Catalysed by UDP-N-acetylglucosamine--N-acetylmuramyl-(pentapeptide) pyrophosphoryl-undecaprenol N-acetylglucosamine transferase: murG.
XTP <=> Xanthosine 5'-phosphate. XTP + H2O <=> Xanthosine 5'-phosphate + Diphosphate (R02720, EC 3.6.1.66). Catalysed by XTP/dITP diphosphohydrolase: rdgB.
UDP-N-acetylmuramoyl-L-alanine <=> UDP-N-acetylmuramate. ATP + UDP-N-acetylmuramate + L-Alanine <=> ADP + Orthophosphate + UDP-N-acetylmuramoyl-L-alanine (R03193, EC 6.3.2.8). Catalysed by UDP-N-acetylmuramate--alanine ligase: murC (P8S55_03940).
3'-AMP <=> Adenosine. 3'-AMP + H2O <=> Adenosine + Orthophosphate (R01562, EC 3.1.3.6). Catalysed by 5'/3'-nucleotidase: surE.
3'-UMP <=> Uridine. 3'-UMP + H2O <=> Uridine + Orthophosphate (R01877, EC 3.1.3.6). Catalysed by 5'/3'-nucleotidase: surE.
Cyanate <=> Carbamate. Cyanate + H+ + HCO3- <=> CO2 + Carbamate (R03546, EC 4.2.1.104). Catalysed by cyanate lyase: cynS (P8S55_06155).
Carbamate <=> Carbamoyl phosphate. ATP + Carbamate <=> ADP + Carbamoyl phosphate (R01395, EC 6.3.5.5). Catalysed by carbamoyl-phosphate synthase small subunit: carA.
Hydrogen selenide <=> Selenophosphoric acid. ATP + Hydrogen selenide + H2O <=> AMP + Selenophosphoric acid + Orthophosphate (R03595, EC 2.7.9.3). Catalysed by selenide, water dikinase: selD (P8S55_08540).
Phylloquinone <=> Phylloquinol. Phylloquinone + NADH + H+ <=> Phylloquinol + NAD+ (R03816, EC 1.6.5.2). Catalysed by NAD(P)H dehydrogenase (quinone): wrbA.
Glutaminyl-tRNA <=> L-Glutamyl-tRNA(Gln). Glutaminyl-tRNA + L-Glutamate + Orthophosphate + ADP <=> L-Glutamyl-tRNA(Gln) + L-Glutamine + ATP + H2O (R03905, EC 6.3.5.7). Catalysed by aspartyl-tRNA(Asn)/glutamyl-tRNA(Gln) amidotransferase subunit B: gatB (P8S55_04225); aspartyl-tRNA(Asn)/glutamyl-tRNA(Gln) amidotransferase subunit C: gatC (P8S55_04215).
3'-CMP <=> Cytidine. 3'-CMP + H2O <=> Cytidine + Orthophosphate (R02370, EC 3.1.3.6). Catalysed by 5'/3'-nucleotidase: surE.
3-Hydroxyisovaleryl-CoA <=> 3-Methylcrotonyl-CoA. 3-Hydroxyisovaleryl-CoA <=> 3-Methylcrotonyl-CoA + H2O (R04137, EC 4.2.1.17). Catalysed by 3-hydroxyacyl-CoA dehydrogenase / enoyl-CoA hydratase / 3-hydroxybutyryl-CoA epimerase / enoyl-CoA isomerase: fadB.
(2S,3S)-3-Hydroxy-2-methylbutanoyl-CoA <=> 2-Methylacetoacetyl-CoA. (2S,3S)-3-Hydroxy-2-methylbutanoyl-CoA + NAD+ <=> 2-Methylacetoacetyl-CoA + NADH + H+ (R04203, EC 1.1.1.35). Catalysed by 3-hydroxyacyl-CoA dehydrogenase / enoyl-CoA hydratase / 3-hydroxybutyryl-CoA epimerase / enoyl-CoA isomerase: fadB.
(2S,3S)-3-Hydroxy-2-methylbutanoyl-CoA <=> 2-Methylbut-2-enoyl-CoA. (2S,3S)-3-Hydroxy-2-methylbutanoyl-CoA <=> 2-Methylbut-2-enoyl-CoA + H2O (R04204, EC 4.2.1.17). Catalysed by 3-hydroxyacyl-CoA dehydrogenase / enoyl-CoA hydratase / 3-hydroxybutyryl-CoA epimerase / enoyl-CoA isomerase: fadB.
Selenohomocysteine <=> L-Selenomethionine. Selenohomocysteine + 5-Methyltetrahydropteroyltri-L-glutamate <=> L-Selenomethionine + Tetrahydropteroyltri-L-glutamate (R09365, EC 2.1.1.13). Catalysed by 5-methyltetrahydrofolate--homocysteine methyltransferase: metH.
L-Selenomethionine <=> Selenomethionyl-tRNA(Met). ATP + L-Selenomethionine + tRNA(Met) <=> AMP + Diphosphate + Selenomethionyl-tRNA(Met) (R04773, EC 6.1.1.10). Catalysed by methionyl-tRNA synthetase: metG (P8S55_02575).
Guanosine 3'-phosphate <=> Guanosine. Guanosine 3'-phosphate + H2O <=> Guanosine + Orthophosphate (R02148, EC 3.1.3.6). Catalysed by 5'/3'-nucleotidase: surE.
trans-3-Chloroallyl aldehyde <=> trans-3-Chloro-2-propene-1-ol. trans-3-Chloro-2-propene-1-ol + NAD+ <=> trans-3-Chloroallyl aldehyde + NADH + H+ (R05233, EC 1.1.1.1). Catalysed by alcohol dehydrogenase, propanol-preferring: adhP.
cis-3-Chloroallyl aldehyde <=> cis-3-Chloro-2-propene-1-ol. cis-3-Chloro-2-propene-1-ol + NAD+ <=> cis-3-Chloroallyl aldehyde + NADH + H+ (R05234, EC 1.1.1.1). Catalysed by alcohol dehydrogenase, propanol-preferring: adhP.
Adipyl-CoA <=> 5-Carboxy-2-pentenoyl-CoA. Adipyl-CoA + FAD <=> 5-Carboxy-2-pentenoyl-CoA + FADH2 (R06943, EC 1.3.99.-). Catalysed by acyl-CoA dehydrogenase: P8S55_01685.
2-Fluorobenzoate <=> 2-Fluorocyclohexadiene-cis,cis-1,2-diol-1-carboxylate. 2-Fluorobenzoate + NADH + H+ + Oxygen <=> 2-Fluorocyclohexadiene-cis,cis-1,2-diol-1-carboxylate + NAD+ (R08100, EC 1.14.12.10). Catalysed by benzoate/toluate 1,2-dioxygenase subunit beta: benB; benzoate/toluate 1,2-dioxygenase reductase component: benC.
3-Fluorobenzoate <=> 5-Fluorocyclohexadiene-cis,cis-1,2-diol-1-carboxylate. 3-Fluorobenzoate + NADH + H+ + Oxygen <=> 5-Fluorocyclohexadiene-cis,cis-1,2-diol-1-carboxylate + NAD+ (R08109, EC 1.14.12.10). Catalysed by benzoate/toluate 1,2-dioxygenase subunit beta: benB; benzoate/toluate 1,2-dioxygenase reductase component: benC.
5-Fluorocyclohexadiene-cis,cis-1,2-diol-1-carboxylate <=> 4-Fluorocatechol. 5-Fluorocyclohexadiene-cis,cis-1,2-diol-1-carboxylate + NAD+ <=> 4-Fluorocatechol + NADH + CO2 + H+ (R08112, EC 1.3.1.25). Catalysed by dihydroxycyclohexadiene carboxylate dehydrogenase: benD.
4-Fluorocatechol <=> 3-Fluoro-cis,cis-muconate. 4-Fluorocatechol + Oxygen <=> 3-Fluoro-cis,cis-muconate (R08115, EC 1.13.11.1). Catalysed by catechol 1,2-dioxygenase: catA.
3-Fluoro-cis,cis-muconate <=> 4-Fluoromuconolactone (R08116, EC 5.5.1.1). Catalysed by muconate cycloisomerase: P8S55_10720.
4-Fluorobenzoate <=> 4-Fluorocyclohexadiene-cis,cis-1,2-diol-1-carboxylate. 4-Fluorobenzoate + NADH + H+ + Oxygen <=> 4-Fluorocyclohexadiene-cis,cis-1,2-diol-1-carboxylate + NAD+ (R08110, EC 1.14.12.10). Catalysed by benzoate/toluate 1,2-dioxygenase subunit beta: benB; benzoate/toluate 1,2-dioxygenase reductase component: benC.
4-Fluorocyclohexadiene-cis,cis-1,2-diol-1-carboxylate <=> 4-Fluorocatechol. 4-Fluorocyclohexadiene-cis,cis-1,2-diol-1-carboxylate + NAD+ <=> 4-Fluorocatechol + NADH + CO2 + H+ (R08113, EC 1.3.1.25). Catalysed by dihydroxycyclohexadiene carboxylate dehydrogenase: benD.
(S)-2-Aminobutanoate <=> 2-Oxobutanoate. (S)-2-Aminobutanoate + 2-Oxoglutarate <=> 2-Oxobutanoate + L-Glutamate (R10991, EC 2.6.1.42). Catalysed by branched-chain amino acid aminotransferase: P8S55_14210.
(S)-2-Aminobutanoate <=> gamma-L-Glutamyl-L-2-aminobutyrate. ATP + L-Glutamate + (S)-2-Aminobutanoate <=> ADP + Orthophosphate + gamma-L-Glutamyl-L-2-aminobutyrate (R10993, EC 6.3.2.2). Catalysed by glutamate---cysteine ligase: gshA.
gamma-L-Glutamyl-L-2-aminobutyrate <=> Ophthalmate. ATP + gamma-L-Glutamyl-L-2-aminobutyrate + Glycine <=> ADP + Orthophosphate + Ophthalmate (R10994, EC 6.3.2.3). Catalysed by glutathione synthase: gshB.
Acyl-[acyl-carrier protein] <=> Acyl phosphate. Acyl-[acyl-carrier protein] + Orthophosphate <=> Acyl phosphate + Acyl-carrier protein (R12240, EC 2.3.1.274). Catalysed by phosphate acyltransferase: plsX (P8S55_03790).
Acyl-[acyl-carrier protein] + Malonyl-[acyl-carrier protein] <=> 3-Oxoacyl-[acyl-carrier protein] + CO2 + Acyl-carrier protein (R02768, EC 2.3.1.179, 2.3.1.41). Catalysed by 3-oxoacyl-[acyl-carrier-protein] synthase I: fabB; 3-oxoacyl-[acyl-carrier-protein] synthase II: fabF.

[Other genes on the map]
ccoN (P8S55_07610): cytochrome c oxidase cbb3-type subunit I [K00404; EC 7.1.1.9]
ccoO (P8S55_07615): cytochrome c oxidase cbb3-type subunit II [K00405]
ccoP (P8S55_07620): cytochrome c oxidase cbb3-type subunit III [K00406]
petA (P8S55_04040): ubiquinol-cytochrome c reductase iron-sulfur subunit [K00411; EC 7.1.1.8]
atpB (P8S55_11200): F-type H+-transporting ATPase subunit a [K02108]
atpE (P8S55_11195): F-type H+-transporting ATPase subunit c [K02110]
atpA (P8S55_11180): F-type H+/Na+-transporting ATPase subunit alpha [K02111; EC 7.1.2.2, 7.2.2.1]
atpD (P8S55_11170): F-type H+/Na+-transporting ATPase subunit beta [K02112; EC 7.1.2.2, 7.2.2.1]
atpG (P8S55_11175): F-type H+-transporting ATPase subunit gamma [K02115]
ctaD (P8S55_01470): cytochrome c oxidase subunit I [K02274; EC 7.1.1.9]
coxB (P8S55_00300): cytochrome c oxidase subunit II [K02275; EC 7.1.1.9]
coxB (P8S55_01465): cytochrome c oxidase subunit II [K02275; EC 7.1.1.9]
waaF (P8S55_11395): lipopolysaccharide heptosyltransferase II [K02843; EC 2.4.99.24]
P8S55_02985: O-antigen ligase family protein [K02847; EC 2.4.99.26]
mtgA (P8S55_15595): peptidoglycan glycosyltransferase [K03814; EC 2.4.99.28]
mrdA (P8S55_00770): penicillin-binding protein 2 [K05515; EC 3.4.16.4]
ctaD (P8S55_00305): cytochrome c oxidase subunit I+III [K15408; EC 7.1.1.9]

This pathway is Metabolic pathways - Halomonas sp. M1.
KEGG pathway hamz01100

[Modules complete in this genome]
Valine/isoleucine biosynthesis, pyruvate => valine / 2-oxobutanoate => isoleucine (M00019)
Serine biosynthesis, glycerate-3P => serine (M00020)
Shikimate pathway, phosphoenolpyruvate + erythrose-4P => chorismate (M00022)
Tryptophan biosynthesis, chorismate => tryptophan (M00023)
Riboflavin biosynthesis, plants and bacteria, GTP => riboflavin/FMN/FAD (M00125)
Histidine biosynthesis, PRPP => histidine (M00026)
Ornithine biosynthesis, glutamate => ornithine (M00028)
Pyrimidine degradation, uracil => beta-alanine, thymine => 3-aminoisobutanoate (M00046)
De novo purine biosynthesis, PRPP + glutamine => IMP (M00048)
Adenine ribonucleotide biosynthesis, IMP => ADP,ATP (M00049)
Ectoine biosynthesis, aspartate => ectoine (M00033)
Leucine degradation, leucine => acetoacetate + acetyl-CoA (M00036)
Polyamine biosynthesis, arginine => agmatine => putrescine => spermidine (M00133)
CMP-KDO biosynthesis, ribulose-5P => CMP-KDO (M00063)
ADP-LDmanHep biosynthesis, sedoheptulose-7P => ADP-LDmanHep (M00064)
Histidine degradation, histidine => N-formiminoglutamate => glutamate (M00045)
Succinate dehydrogenase, prokaryotes (M00149)
Citrate cycle, first carbon oxidation, oxaloacetate => 2-oxoglutarate (M00010)
Citrate cycle, second carbon oxidation, 2-oxoglutarate => oxaloacetate (M00011)
Glyoxylate cycle (M00012)
Glycolysis, core module involving three-carbon compounds (M00002)
Glycolysis (Embden-Meyerhof pathway), glucose => pyruvate (M00001)
Ubiquinone biosynthesis, prokaryotes, chorismate (+ polyprenyl-PP) => ubiquinol (M00117)
Glutathione biosynthesis, glutamate => glutathione (M00118)
Pantothenate biosynthesis, valine/L-aspartate => pantothenate (M00119)
Pentose phosphate pathway, non-oxidative phase, fructose-6P => ribose-5P (M00007)
Entner-Doudoroff pathway, glucose-6P => glyceraldehyde-3P + pyruvate (M00008)
Proline biosynthesis, glutamate => proline (M00015)
Lysine biosynthesis, succinyl-DAP pathway, aspartate => lysine (M00016)
Coenzyme A biosynthesis, pantothenate => CoA (M00120)
Heme biosynthesis, plants and bacteria, glutamate => heme (M00121)
Cobalamin biosynthesis, cobyrinate a,c-diamide => cobalamin (M00122)
Biotin biosynthesis, pimeloyl-ACP/CoA => biotin (M00123)
Pyridoxal phosphate biosynthesis, erythrose-4P => pyridoxal-P (M00124)
Cytochrome bc1 complex respiratory unit (M00151)
Cytochrome c oxidase, prokaryotes (M00155)
UDP-Glc biosynthesis, Glc => UDP-Glc (M00549)
Betaine biosynthesis, choline => betaine (M00555)
Glycine cleavage system (M00621)
Dissimilatory nitrate reduction, nitrate => ammonia (M00530)
Benzoate degradation, benzoate => catechol / methylbenzoate => methylcatechol (M00551)
Catechol ortho-cleavage, catechol => 3-oxoadipate (M00568)
Isoleucine biosynthesis, threonine => 2-oxobutanoate => isoleucine (M00570)
Pimeloyl-ACP biosynthesis, BioC-BioH pathway, malonyl-ACP => pimeloyl-ACP (M00572)
F-type ATPase, prokaryotes and chloroplasts (M00157)
Phosphate acetyltransferase-acetate kinase pathway, acetyl-CoA => acetate (M00579)
Leucine biosynthesis, 2-oxoisovalerate => 2-oxoisocaproate (M00432)
Fatty acid biosynthesis, elongation (M00083)
Pyruvate oxidation, pyruvate => acetyl-CoA (M00307)
beta-Oxidation (M00087)
Phosphatidylethanolamine (PE) biosynthesis, PA => PS => PE (M00093)
Lipoic acid biosynthesis, plants and bacteria, octanoyl-ACP => dihydrolipoyl-E2/H (M00881)
Pyrimidine deoxyribonucleotide biosynthesis, UDP => dTTP (M00938)
Proline degradation, proline => glutamate (M00970)
UDP-GlcNAc biosynthesis, prokaryotes, Fru-6P => UDP-GlcNAc (M00909)
Ectoine degradation, ectoine => aspartate (M00919)
Thiamine salvage pathway, HMP/HET => TMP (M00899)
UDP-MurNAc biosynthesis, Fru-6P => UDP-MurNAc (M00995)
Methylcitrate cycle (M00982)
